Path2Models BMID000000141558: Reactions with no subsystem (part 1 of 4)
Organism: Neisseria lactamica (strain 020-06)
520 reactions and 306 genes.

- H2O + cystathionine <=> homocysteine zwitterion + NH4(+) + pyruvate in the intracellular. Cystathionine L-homocysteine-lyase (deaminating) (EC 4.4.1.8), encoded by NLA_14270. KEGG R01285.
- a [glycine-cleavage complex H protein] N6-aminomethyldihydrolipoyl-L-lysine + (6S)-5,6,7,8-tetrahydrofolate <=> a [glycine-cleavage complex H protein] N6-dihydrolipoyl-L-lysine + NH4(+) + (6R)-5,10-methylenetetrahydrofolate in the intracellular. MNXR20390_i (EC 2.1.2.10), encoded by MetaCyc_GJ91_1685_MONOMER.
- H(+) + NADH(2-) + a [glycine-cleavage complex H protein] N6-lipoyl-L-lysine <=> a [glycine-cleavage complex H protein] N6-dihydrolipoyl-L-lysine + NAD(+) in the intracellular. MNXR23378_i (EC 1.8.1.4), no gene assigned.
- CoA + pyruvate + NAD(+) <=> NADH(2-) + CO(2) + acetyl-CoA(4-) in the intracellular. pyruvate:NAD+ 2-oxidoreductase (CoA-acetylating) (EC 1.2.1.-, 1.2.1.51, 1.2.4.1, 1.8.1.4, 2.3.1.12), encoded by NLA_11750 or NLA_11760 or NLA_11770 or NLA_13040 or NLA_13130 or MetaCyc_GJ91_1203_MONOMER. KEGG R00209.
- acetyl-CoA(4-) + Carboxybiotin-carboxyl-carrier protein <=> malonyl-CoA(5-) + Holo-[carboxylase] in the intracellular. Acetyl-CoA:carbon-dioxide ligase (ADP-forming) (EC 6.4.1.2), encoded by NLA_15630 or NLA_18040 or NLA_18050 or NLA_9770. KEGG R04386.
- ATP + bicarbonate + Holo-[carboxylase] <=> Carboxybiotin-carboxyl-carrier protein + ADP + phosphate in the intracellular. biotin-carboxyl-carrier-protein:carbon-dioxide ligase (ADP-forming) (EC 6.3.4.14), encoded by NLA_18050 or NLA_15630 or NLA_18040 or NLA_9770. KEGG R04385.
- H2O + 3-[(3aS,4S,5R,7aS)-5-hydroxy-7a-methyl-1-oxo-octahydro-1H-inden-4-yl]-3-oxopropanoyl-CoA <=> H(+) + 3-[(3aS,4S,5R,7aS)-5-hydroxy-7a-methyl-1-oxo-octahydro-1H-indene-4-carboxylate + acetyl-CoA(4-) in the intracellular. MNXR22346_i (EC 3.1.2.-), no gene assigned.
- CoA + acetoacetyl-CoA <=> 2 acetyl-CoA(4-) in the intracellular. MNXR61851_i (EC 2.3.1.9), no gene assigned.
- H(+) + CoA + N(1)-acetylsperminium(3+) <=> acetyl-CoA(4-) + spermine(4+) in the intracellular. MNXR1597_i (EC 2.3.1.57, 2.6.1.29), encoded by MetaCyc_GJ91_12_MONOMER.
- H(+) + CoA + Aliphatic-N-Acetyl-Diamines <=> an aliphatic α,ω-diamine + acetyl-CoA(4-) in the intracellular. MNXR20296_i (EC 2.3.1.57), encoded by MetaCyc_GJ91_12_MONOMER.
- H(+) + CoA + N(1)-acetylspermidine <=> spermidine(3+) + acetyl-CoA(4-) in the intracellular. MNXR4886_i (EC 2.3.1.57), no gene assigned.
- H(+) + NADH(2-) + acetyl-CoA(4-) + acetaldehyde <=> CoA + acetoin + NAD(+) in the intracellular. acetyl-CoA:acetoin O-acetyltransferase (EC 2.3.1.190), no gene assigned. KEGG R09524.
- CoA + 2-oxoglutarate + NAD(+) <=> NADH(2-) + CO(2) + succinyl-CoA(5-) in the intracellular. 2-Oxoglutarate dehydrogenase complex (EC 1.2.1.52, 1.2.4.2, 1.8.1.4, 2.3.1.61), encoded by NLA_11770 or NLA_13040 or NLA_13050 or NLA_13060 or NLA_13130. KEGG R08549.
- 2 H(+) + 2-oxoglutarate + Enzyme N6-(lipoyl)lysine <=> CO(2) + [Dihydrolipoyllysine-residue succinyltransferase] S-succinyldihydrolipoyllysine in the intracellular. 2-oxoglutarate:[dihydrolipoyllysine-residue succinyltransferase]-lipoyllysine 2-oxidoreductase (decarboxylating, acceptor-succinylating) (EC 1.2.4.2), encoded by NLA_11770 or NLA_13040 or NLA_13050 or NLA_13060 or NLA_13130. KEGG R01700.
- NAD(+) + (2R,3S)-3-isopropylmalate(2-) <=> NADH(2-) + CO(2) + 4-methyl-2-oxopentanoate in the intracellular. RXN-13158.c (EC 1.1.1.85), encoded by NLA_10860 or MetaCyc_GJ91_1116_MONOMER. KEGG R10052.
- H(+) + pyruvate <=> CO(2) + acetaldehyde in the intracellular. pyruvate carboxy-lyase (acetaldehyde-forming) (EC 4.1.1.1, 4.1.1.7, 4.1.1.72, 4.1.1.74, 4.1.1.82), encoded by MetaCyc_GJ91_1912_MONOMER. KEGG R00224.
- 2 H2O + acetaldehyde <=> hydrogen peroxide + ethanol in the intracellular. MNXR1047_i (EC 1.11.1.6), encoded by MetaCyc_GJ91_189_MONOMER.
- H(+) + a 2-oxocarboxylate <=> CO(2) + aldehyde in the intracellular. 2-oxo-acid carboxy-lyase (aldehyde-forming) (EC 4.1.1.1), encoded by MetaCyc_GJ91_1912_MONOMER. KEGG R00636.
- H2O + aldehyde + NADP(+) <=> 2 H(+) + NADPH + fatty acid anion in the intracellular. aldehyde:NADP+ oxidoreductase (EC 1.2.1.4, 1.2.1.5), encoded by MetaCyc_GJ91_1213_MONOMER. KEGG R00634.
- H(+) + fatty acid anion + a primary alcohol <=> carboxylic ester + H2O in the intracellular. Carboxylic-ester hydrolase (EC 3.1.1.1), encoded by MetaCyc_GJ91_1169_MONOMER. KEGG R00630.
- H2O + acyl-CoA <=> H(+) + CoA + fatty acid anion in the intracellular. Acyl-CoA hydrolase (EC 3.1.2.18, 3.1.2.19, 3.1.2.20), encoded by MetaCyc_GJ91_827_MONOMER or MetaCyc_GJ91_1365_MONOMER. KEGG R00383.
- H(+) + aldehyde + NADPH <=> NADP(+) + a primary alcohol in the intracellular. primary_alcohol:NADP+ oxidoreductase (EC 1.1.1.2, 1.1.1.71), encoded by MetaCyc_GJ91_953_MONOMER. KEGG R00625, R07328.
- H(+) + a 3-oxo-cis-Δ5-dodecenoyl-[acp] + NADPH <=> a 3R-hydroxy cis Δ5-dodecenoyl-[acp] + NADP(+) in the intracellular. MNXR24130_i (EC 1.1.1.100), encoded by MetaCyc_GJ91_602_MONOMER or MetaCyc_GJ91_1893_MONOMER.
- a trans-Δ3-cis-Δ5-dodecenoyl-[acp] + H2O <=> a 3R-hydroxy cis Δ5-dodecenoyl-[acp] in the intracellular. MNXR24131_i (EC 4.2.1.59), no gene assigned.
- H(+) + a cis,cis-delta13,31-3-oxo-C50:2-[acp] + NADPH <=> a cis,cis-delta13,31-3-hydroxy C50:2-[acp] + NADP(+) in the intracellular. MNXR64011_i (EC 1.1.1.100), encoded by MetaCyc_GJ91_602_MONOMER or MetaCyc_GJ91_1893_MONOMER.
- NADPH + a 3-oxo-behenoyl-[acp] <=> NADP(+) + a (R)-3-hydroxybehenoyl-[acp] in the intracellular. MNXR24442_i (EC 1.1.1.100), encoded by MetaCyc_GJ91_602_MONOMER or MetaCyc_GJ91_1893_MONOMER.
- H(+) + NADPH + 3-[(3aS,4S,7aS)-7a-methyl-1,5-dioxo-octahydro-1H-inden-4-yl]propanoyl-CoA <=> 5-hydroxy-3-[(3aS,4S,5R,7aS)-7a-methyl-1,5-dioxo-octahydro-1H-inden-4-yl]propanoyl-CoA + NADP(+) in the intracellular. MNXR22342_i (EC 1.1.1.145), no gene assigned.
- AH2 + (2E)-3-[(3aS,4S,5R,7aS)-5-hydroxy-7a-methyl-1-oxo-octahydro-1H-inden-4-yl]prop-2-enoyl-CoA <=> 5-hydroxy-3-[(3aS,4S,5R,7aS)-7a-methyl-1,5-dioxo-octahydro-1H-inden-4-yl]propanoyl-CoA + an oxidized electron acceptor in the intracellular. MNXR62680_i (EC 1.3.99.-), no gene assigned.
- AH2 + fumarate(2-) <=> succinate(2-) + an oxidized electron acceptor in the intracellular. succinate:acceptor oxidoreductase (EC 1.3.99.1), encoded by NLA_13090 or NLA_13100 or NLA_13110 or NLA_13120 or NLA_6610 or MetaCyc_GJ91_1340_MONOMER or MetaCyc_GJ91_1337_MONOMER or MetaCyc_GJ91_1338_MONOMER. KEGG R00412.
- AH2 + 3'-ketolactose <=> an oxidized electron acceptor + alpha-lactose in the intracellular. MNXR62003_i (EC 1.1.99.13), no gene assigned.
- H2O + hydroxylamine + an oxidized electron acceptor <=> NH4(+) + AH2 + dioxygen in the intracellular. ammonia monooxygenase (EC 1.14.99.39), no gene assigned. KEGG R09519.
- pyruvate + AH2 <=> (S)-lactate + an oxidized electron acceptor in the intracellular. MNXR62000_i, encoded by MetaCyc_GJ91_1251_MONOMER.
- H(+) + 2-acetyllactate + an oxidized electron acceptor <=> CO(2) + butane-2,3-dione + AH2 in the intracellular. MNXR63289_i, no gene assigned.
- H2O + 3-demethylubiquinol-8 + an oxidized electron acceptor <=> 5-methoxy-2-methyl-3-octaprenylhydroquinone + AH2 + dioxygen in the intracellular. MNXR62055_i (EC 1.14.-.-), encoded by MetaCyc_GJ91_399_MONOMER.
- H(+) + 5-methoxy-2-methyl-3-octaprenylhydroquinone + S-adenosyl-L-homocysteine <=> S-adenosyl-L-methionine + 6-methoxy-2-octaprenylhydroquinone in the intracellular. MNXR36762_i (EC 2.1.1.201), encoded by MetaCyc_GJ91_1518_MONOMER.
- H2O + NADP(+) + 6-methoxy-2-octaprenylhydroquinone <=> H(+) + 2-methoxy-6-(all-trans-octaprenyl)phenol + dioxygen + NADPH in the intracellular. MNXR36761_i (EC 1.14.13.-), encoded by MetaCyc_GJ91_399_MONOMER.
- H(+) + 2 H2O + hydrogen peroxide + quinolinate(2-) + phosphate <=> dioxygen + L-aspartate(1-) + glycerone phosphate in the intracellular. MNXR20684_i, encoded by MetaCyc_GJ91_467_MONOMER.
- H(+) + canavaninosuccinate + diphosphate(3-) + AMP <=> O-ureidohomoserine + ATP + L-aspartate(1-) in the intracellular. MNXR20784_i (EC 6.3.4.5), encoded by MetaCyc_GJ91_2049_MONOMER.
- 2 H2O + 4 ferricytochrome c <=> 4 a reduced c-type cytochrome + dioxygen in the intracellular. MNXR61914_i (EC 1.9.3.1), encoded by MetaCyc_GJ91_570_MONOMER or MetaCyc_GJ91_571_MONOMER or MetaCyc_GJ91_569_MONOMER or MetaCyc_GJ91_572_MONOMER.
- 3 H(+) + a reduced c-type cytochrome + nitric oxide <=> ferricytochrome c + hydroxylamine in the intracellular. MNXR63083_i (EC 1.7.2.-), no gene assigned.
- H2O + 2 ferricytochrome c + dinitrogen <=> 2 H(+) + 2 a reduced c-type cytochrome + dinitrogen oxide in the intracellular. MNXR62554_i (EC 1.7.2.4), no gene assigned.
- H2O + 2 ferricytochrome c + hydroxylamine <=> 5 H(+) + nitrite + 2 a reduced c-type cytochrome in the intracellular. MNXR61976_i (EC 1.7.2.-), no gene assigned.
- H2O + 2 ferricytochrome c + dinitrogen oxide <=> 2 H(+) + 2 a reduced c-type cytochrome + 2 nitric oxide in the intracellular. MNXR62050_i (EC 1.7.2.5), encoded by MetaCyc_GJ91_677_MONOMER.
- H2O + nitric oxide + ferricytochrome c <=> 2 H(+) + nitrite + a reduced c-type cytochrome in the intracellular. MNXR62051_i (EC 1.7.2.1), encoded by MetaCyc_GJ91_676_MONOMER.
- (S)-lactate + 2 ferricytochrome c <=> 2 a reduced c-type cytochrome + pyruvate in the intracellular. MNXR61999_i (EC 1.1.2.3), encoded by MetaCyc_GJ91_1251_MONOMER.
- 2 a reduced c-type cytochrome + L-glutamine residue <=> an ubiquinol + 2 ferricytochrome c in the intracellular. MNXR61449_i (EC 1.10.2.2), encoded by MetaCyc_GJ91_284_MONOMER or MetaCyc_GJ91_285_MONOMER.
- (S)-dihydroorotate + L-glutamine residue <=> an ubiquinol + orotate in the intracellular. MNXR63948_i (EC 1.3.5.2, 1.3.99.11), encoded by MetaCyc_GJ91_195_MONOMER.
- a reduced electron-transfer flavoprotein + L-glutamine residue <=> an ubiquinol + an oxidized electron-transfer flavoprotein in the intracellular. MNXR61470_i (EC 1.5.5.1), encoded by MetaCyc_GJ91_1675_MONOMER.
- beta-D-glucose + L-glutamine residue <=> an ubiquinol + D-glucono-1,5-lactone in the intracellular. MNXR61961_i (EC 1.1.5.2), no gene assigned.
- 5 H(+) + NADH(2-) + L-glutamine residue <=> 4 H(+) + an ubiquinol + NAD(+) in the intracellular. MNXR62045_i (EC 1.6.5.3), encoded by MetaCyc_GJ91_690_MONOMER or MetaCyc_GJ91_1691_MONOMER or MetaCyc_GJ91_1692_MONOMER or MetaCyc_GJ91_1696_MONOMER or MetaCyc_GJ91_2031_MONOMER or MetaCyc_GJ91_2032_MONOMER or MetaCyc_GJ91_2033_MONOMER or MetaCyc_GJ91_2034_MONOMER or MetaCyc_GJ91_2035_MONOMER or MetaCyc_GJ91_2036_MONOMER or MetaCyc_GJ91_2038_MONOMER or MetaCyc_GJ91_2039_MONOMER or MetaCyc_GJ91_2040_MONOMER or MetaCyc_GJ91_2042_MONOMER or MetaCyc_GJ91_2043_MONOMER or MetaCyc_GJ91_2044_MONOMER or MetaCyc_GJ91_2045_MONOMER or MetaCyc_GJ91_2046_MONOMER.
- succinate(2-) + L-glutamine residue <=> an ubiquinol + fumarate(2-) in the intracellular. MNXR64189_i (EC 1.3.5.1), encoded by MetaCyc_GJ91_1340_MONOMER.
- H(+) + an ubiquinol + S-adenosyl-L-homocysteine <=> S-adenosyl-L-methionine + a demethylated ubiquinol in the intracellular. MNXR21696_i (EC 2.1.1.64), encoded by MetaCyc_GJ91_363_MONOMER.
- 3 H(+) + 5'-deoxyadenosine + formate + L-methionine zwitterion + 4-amino-2-methyl-5-phosphonatomethylpyrimidine(2-) + carbon monoxide <=> S-adenosyl-L-methionine + 5-amino-1-(5-phosphonato-D-ribosyl)imidazol-3-ium in the intracellular. MNXR57577_i (EC 4.1.99.17), encoded by MetaCyc_GJ91_357_MONOMER.
- 2 H(+) + an epoxyqueuosine34 in tRNA + adenine + L-methionine zwitterion <=> a 7-aminomethyl-7-deazaguanosine34 in tRNA + S-adenosyl-L-methionine in the intracellular. MNXR24120_i (EC 2.4.99.17), encoded by MetaCyc_GJ91_1827_MONOMER.
- 7-ammoniomethyl-7-deazaguanine + a guanine34 in tRNA <=> a 7-aminomethyl-7-deazaguanosine34 in tRNA + guanine in the intracellular. MNXR63854_i (EC 2.4.2.29), encoded by MetaCyc_GJ91_1545_MONOMER.
- H2O + guanosine <=> aldehydo-D-ribose + guanine in the intracellular. MNXR24172_i (EC 3.2.2.1), no gene assigned.
- H2O + uridine <=> uracil + aldehydo-D-ribose in the intracellular. MNXR6175_i (EC 3.2.2.3), no gene assigned.
- H2O + adenosine <=> adenine + aldehydo-D-ribose in the intracellular. MNXR20082_i (EC 3.2.2.7), no gene assigned.
- H2O + cytidine <=> aldehydo-D-ribose + cytosine in the intracellular. MNXR5507_i (EC 3.2.2.-), no gene assigned.
- beta-D-ribose <=> aldehydo-D-ribose in the intracellular. MNXR24255_i, no gene assigned.
- H(+) + queuine + a guanine34 in tRNA <=> guanine + queuosine at position 34 of a tRNA in the intracellular. MNXR62085_i (EC 2.4.2.29), encoded by MetaCyc_GJ91_1545_MONOMER.
- an epoxyqueuosine34 in tRNA <=> queuosine at position 34 of a tRNA in the intracellular. MNXR49556_i, no gene assigned.
- S-adenosyl-L-homocysteine + a methylated methyl acceptor <=> S-adenosyl-L-methionine + a demethylated methyl acceptor in the intracellular. MNXR49698_i (EC 2.1.1.-), no gene assigned.
- H(+) + S-adenosyl-L-homocysteine + tRNA containing 5-methylaminomethyl-2-thiouridylate <=> S-adenosyl-L-methionine + a tRNA containing 5-aminomethyl-2-thiouridine in the intracellular. S-adenosyl-L-methionine:tRNA 5-methylaminomethyl-2-thiouridine methyltransferase (EC 2.1.1.61), encoded by MetaCyc_GJ91_762_MONOMER. KEGG R00601.
- H(+) + S-adenosyl-L-homocysteine + N1-methylguanine9 in tRNA <=> guanine9 in tRNA + S-adenosyl-L-methionine in the intracellular. MNXR57541_i (EC 2.1.1.221), encoded by MetaCyc_GJ91_1668_MONOMER.
- H(+) + S-adenosyl-L-homocysteine + N1-methylguanine37 in tRNA <=> guanine37 in tRNA + S-adenosyl-L-methionine in the intracellular. MNXR57540_i (EC 2.1.1.228), encoded by MetaCyc_GJ91_1668_MONOMER.
- H(+) + DNA-6-Methyl-Amino-Purines + S-adenosyl-L-homocysteine <=> DNA-Adenines + S-adenosyl-L-methionine in the intracellular. R02961 (EC 2.1.1.72), encoded by MetaCyc_GJ91_1440_MONOMER or MetaCyc_GJ91_180_MONOMER or MetaCyc_GJ91_656_MONOMER or MetaCyc_GJ91_1437_MONOMER. KEGG R02961.
- H(+) + S-adenosyl-L-homocysteine + a protein L-β-isoaspartate α-methyl ester <=> S-adenosyl-L-methionine + a [protein]-L-β-isoaspartate in the intracellular. MNXR19361_i (EC 2.1.1.77), encoded by MetaCyc_GJ91_1849_MONOMER.
- H(+) + S-adenosyl-L-homocysteine + menaquinol-8 <=> S-adenosyl-L-methionine + 2-demethylmenaquinol-8 in the intracellular. MNXR710_i (EC 2.1.1.163), encoded by MetaCyc_GJ91_1518_MONOMER.
- S-adenosyl-L-homocysteine + precorrin-2(7-) <=> S-adenosyl-L-methionine + precorrin-1(8-) in the intracellular. MNXR6043_i (EC 2.1.1.107), encoded by MetaCyc_GJ91_1022_MONOMER.
- H(+) + S-adenosyl-L-homocysteine + precorrin-1(8-) <=> S-adenosyl-L-methionine + uroporphyrinogen III(8-) in the intracellular. S-adenosyl-L-methionine:uroporphyrinogen-III C-methyltransferase (EC 2.1.1.107), encoded by MetaCyc_GJ91_1022_MONOMER. KEGG R07237.
- H(+) + 2 S-adenosyl-L-homocysteine + precorrin-2(7-) <=> 2 S-adenosyl-L-methionine + uroporphyrinogen III(8-) in the intracellular. MNXR5286_i (EC 2.1.1.107), encoded by MetaCyc_GJ91_1022_MONOMER.
- H(+) + S-adenosyl-L-homocysteine + a DNA-N4-methylcytosine <=> DNA-Cytosines + S-adenosyl-L-methionine in the intracellular. MNXR61481_i (EC 2.1.1.113), encoded by MetaCyc_GJ91_1440_MONOMER.
- H(+) + S-adenosyl-L-homocysteine + 5'-deoxyadenosine + L-methionine zwitterion + an unsulfurated sulfur acceptor + 2-methylthio-N-6-isopentyl adenosine-37 tRNA <=> 2 S-adenosyl-L-methionine + N-6-isopentyl adenosine-37 tRNA + S-sulfanyl-[acceptor] in the intracellular. MNXR49860_i (EC 2.8.1.-), encoded by MetaCyc_GJ91_1339_MONOMER.
- H(+) + biotin + 2 5'-deoxyadenosine + 2 L-methionine zwitterion + an unsulfurated sulfur acceptor <=> dethiobiotin(1-) + 2 S-adenosyl-L-methionine + S-sulfanyl-[acceptor] in the intracellular. MNXR49040_i (EC 2.8.1.6), encoded by MetaCyc_GJ91_1013_MONOMER.
- H(+) + S-adenosyl-L-homocysteine + ubiquinol-9 <=> S-adenosyl-L-methionine + 3-demethylubiquinol-9 in the intracellular. MNXR35271_i (EC 2.1.1.64), encoded by MetaCyc_GJ91_363_MONOMER.
- H(+) + ubiquinol-7 + S-adenosyl-L-homocysteine <=> S-adenosyl-L-methionine + 3-demethylubiquinol-7 in the intracellular. MNXR23718_i (EC 2.1.1.64), encoded by MetaCyc_GJ91_363_MONOMER.
- H(+) + S-adenosyl-L-homocysteine + ubiquinol-8 <=> S-adenosyl-L-methionine + 3-demethylubiquinol-8 in the intracellular. MNXR1632_i (EC 2.1.1.64), no gene assigned.
- H(+) + S-adenosyl-L-homocysteine + ubiquinol-6 <=> S-adenosyl-L-methionine + 3-demethylubiquinol-6 in the intracellular. MNXR13760_i (EC 2.1.1.64), encoded by MetaCyc_GJ91_363_MONOMER.
- H(+) + S-adenosyl-L-homocysteine + ubiquinol-10 <=> S-adenosyl-L-methionine + 3-demethylubiquinol-10 in the intracellular. MNXR23725_i (EC 2.1.1.64), no gene assigned.
- H(+) + S-adenosyl-L-homocysteine + a tRNA containing 5-methyluridine54 <=> S-adenosyl-L-methionine + a tRNA uridine54 in the intracellular. MNXR64212_i (EC 2.1.1.35), encoded by MetaCyc_GJ91_625_MONOMER.
- 2 5'-deoxyadenosine + 2 L-methionine zwitterion + a [lipoyl-carrier protein] N6-lipoyl-L-lysine <=> 2 S-adenosyl-L-methionine + a [lipoyl-carrier protein] N6-octanoyl-L-lysine + 2 hydrogen sulfide in the intracellular. MNXR63990_i (EC 2.8.1.8), encoded by MetaCyc_GJ91_1050_MONOMER.
- an octanoyl-[acp] + lipoylprotein <=> a [lipoyl-carrier protein] N6-octanoyl-L-lysine + holo-[acyl-carrier protein] in the intracellular. MNXR63989_i (EC 2.3.1.181), encoded by MetaCyc_GJ91_1051_MONOMER.
- ATP + octanoate + lipoylprotein <=> diphosphate(3-) + AMP + a [lipoyl-carrier protein] N6-octanoyl-L-lysine in the intracellular. MNXR63877_i, no gene assigned.
- H(+) + 2 phosphate <=> diphosphate(3-) + H2O in the intracellular. diphosphate phosphohydrolase (EC 3.6.1.1), encoded by MetaCyc_GJ91_1617_MONOMER. KEGG R00004.
- diphosphate(3-) + AMP + a (R)-2-hydroxy straight chain 2,3,4-saturated fatty acyl CoA <=> CoA + ATP + a (R)-2-hydroxy straight chain 2,3,4-saturated fatty acid in the intracellular. MNXR64146_i (EC 6.2.1.-), no gene assigned.
- diphosphate(3-) + AMP + α-linolenoyl-CoA <=> CoA + ATP + alpha-linolenate in the intracellular. MNXR55347_i (EC 6.2.1.3), encoded by MetaCyc_GJ91_1139_MONOMER or MetaCyc_GJ91_763_MONOMER.
- diphosphate(3-) + AMP + a 2,3,4-saturated fatty acyl CoA <=> CoA + ATP + a 2,3,4-saturated fatty acid in the intracellular. MNXR61858_i (EC 6.2.1.3), encoded by MetaCyc_GJ91_1139_MONOMER or MetaCyc_GJ91_763_MONOMER.
- H2O + fatty aldehyde + NAD(+) <=> 2 H(+) + NADH(2-) + a 2,3,4-saturated fatty acid in the intracellular. MNXR64144_i (EC 1.2.1.-), no gene assigned.
- 3 H(+) + 2 NADH(2-) + L-histidine zwitterion <=> L-histidinol(1+) + H2O + 2 NAD(+) in the intracellular. L-Histidinol:NAD+ oxidoreductase (EC 1.1.1.23), encoded by NLA_7020 or MetaCyc_GJ91_736_MONOMER. KEGG R01158.
- H(+) + NADH(2-) + 3-[(3aS,4S,5R,7aS)-5-hydroxy-7a-methyl-1-oxo-octahydro-1H-inden-4-yl]-3-oxopropanoyl-CoA <=> NAD(+) + 3-[(3aS,4S,5R,7aS)-5-hydroxy-7a-methyl-1-oxo-octahydro-1H-inden-4-yl]-3-hydroxypropanoyl-CoA in the intracellular. MNXR22345_i (EC 1.1.1.35), no gene assigned.
- H2O + (2E)-3-[(3aS,4S,5R,7aS)-5-hydroxy-7a-methyl-1-oxo-octahydro-1H-inden-4-yl]prop-2-enoyl-CoA <=> 3-[(3aS,4S,5R,7aS)-5-hydroxy-7a-methyl-1-oxo-octahydro-1H-inden-4-yl]-3-hydroxypropanoyl-CoA in the intracellular. MNXR22344_i (EC 4.2.1.-), no gene assigned.
- phytenal: C20H38O + NAD(+) + H2O <=> phytenate: C20H37O2 + NADH(2-) + 2 H(+) in the intracellular. RXN66-479, no gene assigned.
- H2O + fatty aldehyde + NAD(+) <=> 2 H(+) + NADH(2-) + a straight chain 2,3,4-saturated fatty acid in the intracellular. MNXR64148_i (EC 1.2.1.-), no gene assigned.
- diphosphate(3-) + AMP + a straight chain 2,3,4-saturated fatty acyl CoA <=> CoA + ATP + a straight chain 2,3,4-saturated fatty acid in the intracellular. MNXR64149_i (EC 6.2.1.-), encoded by MetaCyc_GJ91_1139_MONOMER.
- H(+) + NADH(2-) + propanoyl-CoA <=> CoA + NAD(+) + propanal in the intracellular. MNXR62675_i (EC 1.2.1.-), no gene assigned.
- DNA + NAD(+) + (deoxynucleotides)(m) <=> AMP + beta-nicotinamide D-ribonucleotide + (deoxynucleotides)(m) in the intracellular. MNXR61938_i (EC 6.5.1.2), encoded by MetaCyc_GJ91_290_MONOMER or MetaCyc_GJ91_1604_MONOMER.
- diphosphate(3-) + AMP + deoxyribonucleotide <=> deoxyribonucleotide + ATP + (deoxynucleotides)(m) in the intracellular. MNXR61937_i (EC 6.5.1.1), encoded by MetaCyc_GJ91_290_MONOMER or MetaCyc_GJ91_1604_MONOMER.
- H(+) + NADH(2-) + 3-oxo-fatty acyl-CoA(4-) <=> a (3S)-3-hydroxyacyl-CoA + NAD(+) in the intracellular. MNXR61444_i (EC 1.1.1.211, 1.1.1.35), no gene assigned.
- H2O + a trans-2-enoyl-CoA <=> a (3S)-3-hydroxyacyl-CoA in the intracellular. MNXR20333_i (EC 4.2.1.17, 4.2.1.74), no gene assigned.
- a (3R)-3-hydroxyacyl-CoA <=> a (3S)-3-hydroxyacyl-CoA in the intracellular. MNXR20609_i (EC 5.1.2.3), no gene assigned.
- H(+) + NADH(2-) + a trans tetradec-2-enoyl-[acp] <=> a myristoyl-[acp] + NAD(+) in the intracellular. MNXR23953_i (EC 1.3.1.9), encoded by MetaCyc_GJ91_413_MONOMER.
- H(+) + a myristoyl-[acp] + malonyl-CoA <=> CoA + CO(2) + a 3-oxo-palmitoyl-[acp] in the intracellular. MNXR63797_i (EC 2.3.1.41), encoded by MetaCyc_GJ91_193_MONOMER or MetaCyc_GJ91_592_MONOMER or MetaCyc_GJ91_601_MONOMER or MetaCyc_GJ91_1887_MONOMER.
- H(+) + NADPH + a 3-oxo-palmitoyl-[acp] <=> an (R)-3-hydroxypalmitoyl-[acp] + NADP(+) in the intracellular. MNXR23882_i (EC 1.1.1.100), no gene assigned.
- H2O + a trans hexadecenoyl-[acp] <=> an (R)-3-hydroxypalmitoyl-[acp] in the intracellular. MNXR20008_i (EC 4.2.1.59), no gene assigned.
- H(+) + NADPH + a 3-oxo-octanoyl-[acp] <=> a (R)-3-hydroxyoctanoyl-[acp] + NADP(+) in the intracellular. MNXR23868_i (EC 1.1.1.100), no gene assigned.
- H2O + a trans oct-2-enoyl-[acp] <=> a (R)-3-hydroxyoctanoyl-[acp] in the intracellular. MNXR20007_i (EC 4.2.1.59), no gene assigned.
- H(+) + a cis,cis-delta9,21-3-oxo-C40:2-[acp] + NADPH <=> a cis,cis-delta9,21-3-hydroxyC40:2-[acp] + NADP(+) in the intracellular. MNXR64037_i (EC 1.1.1.100), encoded by MetaCyc_GJ91_602_MONOMER or MetaCyc_GJ91_1893_MONOMER.
- H(+) + NADPH + a 3-oxo-decanoyl-[acp] <=> NADP(+) + an (R)-3-hydroxydecanoyl-[acp] in the intracellular. MNXR23871_i (EC 1.1.1.100), no gene assigned.
- H2O + a trans-Δ2-decenoyl-[acp] <=> an (R)-3-hydroxydecanoyl-[acp] in the intracellular. MNXR20342_i (EC 4.2.1.59), no gene assigned.
- H(+) + a cis,cis-delta17,35-3-oxo-C54:2-[acp] + NADPH <=> a cis,cis-delta17,35-3-hydroxyC54:2-[acp] + NADP(+) in the intracellular. MNXR64025_i (EC 1.1.1.100), encoded by MetaCyc_GJ91_602_MONOMER or MetaCyc_GJ91_1893_MONOMER.
- H(+) + a cis,cis-delta5,17-3-oxo-C36:2-[acp] + NADPH <=> a cis,cis-delta5,17-3-hydroxyC36:2[acp] + NADP(+) in the intracellular. MNXR64058_i (EC 1.1.1.100), encoded by MetaCyc_GJ91_602_MONOMER or MetaCyc_GJ91_1893_MONOMER.
- H(+) + NADPH + a 3-oxo-dodecanoyl-[acp] <=> a (R)-3-hydroxydodecanoyl-[acp] + NADP(+) in the intracellular. MNXR23874_i (EC 1.1.1.100), no gene assigned.
- H2O + a trans dodec-2-enoyl-[acp] <=> a (R)-3-hydroxydodecanoyl-[acp] in the intracellular. MNXR23875_i (EC 4.2.1.59), no gene assigned.
- H(+) + a cis,cis-delta11,23-3-oxo-C42:2-[acp] + NADPH <=> a cis,cis-delta11,23-3-hydroxyC42:2-[acp] + NADP(+) in the intracellular. MNXR64075_i (EC 1.1.1.100), encoded by MetaCyc_GJ91_602_MONOMER or MetaCyc_GJ91_1893_MONOMER.
- H(+) + NADPH + an acetoacetyl-[acp] <=> NADP(+) + a (R)-3-hydroxybutanoyl-[acp] in the intracellular. MNXR23861_i (EC 1.1.1.100), encoded by MetaCyc_GJ91_602_MONOMER or MetaCyc_GJ91_1893_MONOMER.
- H2O + a crotonyl-[acp] <=> a (R)-3-hydroxybutanoyl-[acp] in the intracellular. MNXR20006_i (EC 4.2.1.59), no gene assigned.
- H(+) + NADPH + 3-oxo-eicosatrienoyl-CoA <=> NADP(+) + 3-hydroxy-eicosatrienoyl-CoA in the intracellular. MNXR62733_i (EC 1.1.1.100), encoded by MetaCyc_GJ91_602_MONOMER or MetaCyc_GJ91_1893_MONOMER.
- H(+) + a cis-delta17-3-oxo-C36:1-[acp] + NADPH <=> a cis-delta17-3-hydroxyC36:1-[acp] + NADP(+) in the intracellular. MNXR64086_i (EC 1.1.1.100), no gene assigned.
- H(+) + NADPH + a 3-oxo-hexanoyl-[acp] <=> an (R)-3-hydroxyhexanoyl-[acp] + NADP(+) in the intracellular. MNXR23864_i (EC 1.1.1.100), no gene assigned.
- H2O + a trans hex-2-enoyl-[acp] <=> an (R)-3-hydroxyhexanoyl-[acp] in the intracellular. MNXR23865_i (EC 4.2.1.59), no gene assigned.
- H(+) + a 3-oxo-cis-Δ9-hexadecenoyl-[acp] + NADPH <=> a 3R-hydroxy cis Δ9-hexadecenoyl-[acp] + NADP(+) in the intracellular. MNXR20969_i (EC 1.1.1.100), no gene assigned.
- a 3R-hydroxy cis Δ9-hexadecenoyl-[acp] <=> a trans-Δ3-cis-Δ9-hexadecenoyl-[acp] + H2O in the intracellular. MNXR20970_i (EC 4.2.1.59), no gene assigned.
- H(+) + a trans-Δ3-cis-Δ9-hexadecenoyl-[acp] + NADPH <=> NADP(+) + a palmitoleoyl-[acp] in the intracellular. MNXR20971_i (EC 1.3.1.10), no gene assigned.
- H2O + a palmitoleoyl-[acp] <=> H(+) + holo-[acyl-carrier protein] + palmitoleate in the intracellular. MNXR37888_i (EC 3.1.2.14), no gene assigned.
- UDP-N-acetyl-alpha-D-glucosamine(2-) + an (3R)-3-hydroxymyristoyl-[acp] <=> UDP-3-O-[(3R)-3-hydroxytetradecanoyl]-N-acetyl-alpha-D-glucosamine + holo-[acyl-carrier protein] in the intracellular. MNXR38095_i (EC 2.3.1.129), encoded by MetaCyc_GJ91_133_MONOMER.
- H(+) + holo-[acyl-carrier protein] + malonyl-CoA <=> CoA + a malonyl-[acp] in the intracellular. MNXR62017_i (EC 2.3.1.39), encoded by MetaCyc_GJ91_1889_MONOMER.
- a 3-oxo-pimelyl-[acp] methyl ester + CO(2) + holo-[acyl-carrier protein] <=> a glutaryl-[acp] methyl ester + a malonyl-[acp] in the intracellular. MNXR37413_i (EC 2.3.1.41), encoded by MetaCyc_GJ91_193_MONOMER or MetaCyc_GJ91_592_MONOMER or MetaCyc_GJ91_601_MONOMER or MetaCyc_GJ91_1887_MONOMER.
- a cis-delta15-C34:1-[acp] + a malonyl-[acp] <=> a cis-delta17-3-oxo-C36:1-[acp] + CO(2) + holo-[acyl-carrier protein] in the intracellular. MNXR64084_i (EC 2.3.1.41), encoded by MetaCyc_GJ91_193_MONOMER or MetaCyc_GJ91_592_MONOMER or MetaCyc_GJ91_601_MONOMER or MetaCyc_GJ91_1887_MONOMER.